One subsystem of 676.375 (emmamglass/ProbioticsAndWomensHealth), a genome-scale metabolic model of Vibrio fluvialis: 14 reactions and 18 genes.
The model file names no subsystems; reactions are grouped by the subsystem or pathway that their identifiers have in BiGG, VMH, KEGG or MetaCyc, so a group may be only a fragment of its pathway.
Gene identifiers with a prefix, such as vfl:AL536_02845, appear to be sequence matches in KEGG and can belong to other species.

1. Glycerone-Phosphate Phosphate-Lyase (Methylglyoxal-Forming), EC 4.2.3.3
   Glycerone-phosphate → Phosphate + 2-Oxopropanal  (cytosol)
   Genes: vfl:AL536_02845

2. R02528, EC 1.1.1.-
   NADPH + H+ + 2-Oxopropanal ⇌ Acetol + NADP  (cytosol)
   Genes: vfl:AL536_02890

3. Lactoyl-Coa:Propanoate Coa-Transferase, EC 2.8.3.-, 2.8.3.1
   Lactoyl-CoA + Propionate ⇌ Propionyl-CoA + L-Lactate  (cytosol)
   Genes: vfl:AL536_05185 or vfl:AL536_00265

4. PTAALT-RXN, EC 2.3.1.-, 2.3.1.222, 2.3.1.8
   Phosphate + Propionyl-CoA ⇌ Propionyl phosphate + CoA  (cytosol)
   Genes: vfl:AL536_11770

5. ATP:propanoate phosphotransferase, EC 2.7.2.1, 2.7.2.15
   ATP + Propionate ⇌ ADP + Propionyl phosphate  (cytosol)
   Genes: vfl:AL536_05400 or vfl:AL536_11775

6. Propionyladenylate:Coa Propionyltransferase, EC 6.2.1.1, 6.2.1.17
   CoA + Propionyladenylate ⇌ AMP + H+ + Propionyl-CoA  (cytosol)
   Genes: vfl:AL536_19435 or vfl:AL536_13085 or mhd:Marky_1817

7. 2-Oxobutanoate formate lyase, EC 2.3.1.-, 2.3.1.54
   CoA + 2-Oxobutyrate ⇌ Formate + Propionyl-CoA  (cytosol)
   Genes: vbr:A6E01_05080 or vfl:AL536_15255

8. Propanoate:CoA ligase (ADP-forming), EC 6.2.1.13
   Propionate + ATP + CoA ⇌ ADP + Phosphate + Propionyl-CoA  (cytosol)
   Genes: tcb:TCARB_1062

9. Propanoyl-Coa:Oxaloacetate C-Propanoyltransferase, EC 2.3.3.5, 4.1.3.31
   H2O + Oxaloacetate + Propionyl-CoA → 2-Methylcitrate + CoA + H+  (cytosol)
   Genes: vfl:AL536_13070

10. ATP:propanoate adenyltransferase, EC 6.2.1.1, 6.2.1.17
   ATP + Propionate → Propionyladenylate + PPi  (cytosol)
   Genes: vfl:AL536_19435 or vfl:AL536_13085 or mhd:Marky_1817

11. 2-Hydroxybutyrate:NAD+ oxidoreductase, EC 1.1.1.27
   2-Hydroxybutyrate + NAD ⇌ NADH + H+ + 2-Oxobutyrate  (cytosol)
   Genes: vfl:AL536_13195

12. 1-Aminocyclopropane-1-Carboxylate Deaminase, EC 3.5.99.7, 4.1.99.4-
   1-Aminocyclopropane-1-carboxylate + H2O ⇌ NH3 + 2-Oxobutyrate  (cytosol)
   Genes: vsc:VSVS12_02106

13. 2-Methylisocitrate Dehydratase, EC 4.2.1.99
   cis-2-Methylaconitate + H2O ⇌ Methylisocitrate  (cytosol)
   Genes: vfl:AL536_08295

14. (2S,3R)-3-Hydroxybutane-1,2,3-tricarboxylate pyruvate-lyase, EC 4.1.3.30
   Methylisocitrate ⇌ Pyruvate + Succinate  (cytosol)
   Genes: vfl:AL536_13065

Subsystem: Propanoate metabolism